Respiratory Complex I in an organism or community that the file does not name
Subsystem of AB141P03Balanced (celawson87/reverseEcology), a genome-scale metabolic model of an organism or community that the file does not name. It holds 4 reactions and 15 genes.

1. NADH dehydrogenase (ubiquinone-8 & 3.5 protons), EC 1.6.5.3
   4.5 H+ [cytoplasm] + NADH [cytoplasm] + Ubiquinone-8 [cytoplasm] <-> NAD [cytoplasm] + 3.5 H+ [extracellular] + Ubiquinol-8 [cytoplasm]
   Genes: kb|g.236179.CDS.373 and kb|g.236179.CDS.374 and kb|g.236179.CDS.372 and kb|g.236179.CDS.376 and kb|g.236179.CDS.367 and kb|g.236179.CDS.370 and kb|g.236179.CDS.364 and kb|g.236179.CDS.371 and kb|g.236179.CDS.375 and kb|g.236179.CDS.368 and kb|g.236179.CDS.369 and kb|g.236179.CDS.365 and kb|g.236179.CDS.363 and kb|g.236179.CDS.366

2. NADH dehydrogenase (demethylmenaquinone-8 & 0 protons), EC 1.6.5.3
   H+ + NADH + 2-Demethylmenaquinone 8 -> NAD + 2-Demethylmenaquinol 8  (cytoplasm)
   Genes: kb|g.236179.CDS.22

3. NADH dehydrogenase (ubiquinone-8 ), EC 1.6.5.3
   H+ + NADH + Ubiquinone-8 -> NAD + Ubiquinol-8  (cytoplasm)
   Genes: kb|g.236179.CDS.22

4. NADH dehydrogenase (menaquinone-8 & 0 protons), EC 1.6.5.3
   H+ + NADH + Menaquinone 8 -> NAD + Menaquinol 8  (cytoplasm)
   Genes: kb|g.236179.CDS.22

Genes: kb|g.236179.CDS.373, kb|g.236179.CDS.374, kb|g.236179.CDS.372, kb|g.236179.CDS.376, kb|g.236179.CDS.367, kb|g.236179.CDS.370, kb|g.236179.CDS.364, kb|g.236179.CDS.371, kb|g.236179.CDS.375, kb|g.236179.CDS.368, kb|g.236179.CDS.369, kb|g.236179.CDS.365, kb|g.236179.CDS.363, kb|g.236179.CDS.366, kb|g.236179.CDS.22